A KEGG organism pathway
Organism: Staphylococcus haemolyticus Sh29/312/L2 (Prokaryotes > Bacteria > Bacilli > Staphylococcus) (part 2 of 6)
Genes are placed on KEGG's reference pathway by orthology. The organism may not use every step.

## Reaction sequence 9
2) 2,5-Diamino-6-(5-phospho-D-ribosylamino)pyrimidin-4(3H)-one <=> 5-Amino-6-(5'-phosphoribosylamino)uracil. 2,5-Diamino-6-(5-phospho-D-ribosylamino)pyrimidin-4(3H)-one + H2O <=> 5-Amino-6-(5'-phosphoribosylamino)uracil + Ammonia (R03459, EC 3.5.4.26). Catalysed by diaminohydroxyphosphoribosylaminopyrimidine deaminase / 5-amino-6-(5-phosphoribosylamino)uracil reductase: ribD (ShL2_01036).
3) 5-Amino-6-(5'-phosphoribosylamino)uracil <=> 5-Amino-6-(5'-phospho-D-ribitylamino)uracil. 5-Amino-6-(5'-phospho-D-ribitylamino)uracil + NADP+ <=> 5-Amino-6-(5'-phosphoribosylamino)uracil + NADPH + H+ (R03458, EC 1.1.1.193). Catalysed by diaminohydroxyphosphoribosylaminopyrimidine deaminase / 5-amino-6-(5-phosphoribosylamino)uracil reductase: ribD.
4) 5-Amino-6-(5'-phospho-D-ribitylamino)uracil <=> 5-Amino-6-(1-D-ribitylamino)uracil. 5-Amino-6-(5'-phospho-D-ribitylamino)uracil + H2O <=> 5-Amino-6-(1-D-ribitylamino)uracil + Orthophosphate (R07280, EC 3.1.3.104). Catalysed by 5-amino-6-(5-phospho-D-ribitylamino)uracil phosphatase: ShL2_01841.
5) New starting compound: D-Ribulose 5-phosphate <=> L-3,4-Dihydroxybutan-2-one 4-phosphate. D-Ribulose 5-phosphate <=> L-3,4-Dihydroxybutan-2-one 4-phosphate + Formate (R07281, EC 4.1.99.12). Catalysed by 3,4-dihydroxy 2-butanone 4-phosphate synthase / GTP cyclohydrolase II: ribA.
6) 5-Amino-6-(1-D-ribitylamino)uracil + L-3,4-Dihydroxybutan-2-one 4-phosphate <=> 6,7-Dimethyl-8-(D-ribityl)lumazine. 5-Amino-6-(1-D-ribitylamino)uracil + L-3,4-Dihydroxybutan-2-one 4-phosphate <=> 6,7-Dimethyl-8-(D-ribityl)lumazine + 2 H2O + Orthophosphate (R04457, EC 2.5.1.78). Catalysed by 6,7-dimethyl-8-ribityllumazine synthase: ribH (ShL2_01039).
7) 6,7-Dimethyl-8-(D-ribityl)lumazine <=> Riboflavin. 2 6,7-Dimethyl-8-(D-ribityl)lumazine <=> Riboflavin + 5-Amino-6-(1-D-ribitylamino)uracil (R00066, EC 2.5.1.9). Catalysed by riboflavin synthase: ribB (ShL2_01037).
8) Riboflavin <=> FMN. ATP + Riboflavin <=> ADP + FMN (R00549, EC 2.7.1.26). Catalysed by riboflavin kinase / FMN adenylyltransferase: ribC (ShL2_01575).
9) FMN <=> FAD. ATP + FMN <=> Diphosphate + FAD (R00161, EC 2.7.7.2). Catalysed by riboflavin kinase / FMN adenylyltransferase: ribC.

## Reaction sequence 10
1) Oxaloacetate <=> Phosphoenolpyruvate. ATP + Oxaloacetate <=> ADP + Phosphoenolpyruvate + CO2 (R00341, EC 4.1.1.49). Catalysed by phosphoenolpyruvate carboxykinase (ATP): pckA (ShL2_01022).
2) Phosphoenolpyruvate <=> 2-Phospho-D-glycerate. Reaction R00658 (eno), as in step 9 of reaction sequence 7.
3) 2-Phospho-D-glycerate <=> 3-Phospho-D-glycerate. Reaction R01518 (gpm, ShL2_02370, pgm), as in step 8 of reaction sequence 7.
4) 3-Phospho-D-glycerate <=> 3-Phospho-D-glyceroyl phosphate. Reaction R01512 (pgk), as in step 7 of reaction sequence 7.
5) 3-Phospho-D-glyceroyl phosphate <=> D-Glyceraldehyde 3-phosphate. Reaction R01061 (gap, gapB), as in step 6 of reaction sequence 7. Alternatively: Reaction R01063 (gapB), as in step 6 of reaction sequence 7.
6) D-Glyceraldehyde 3-phosphate <=> Glycerone phosphate. Reaction R01015 (tpi), as in step 5 of reaction sequence 7.
7) Glycerone phosphate + D-Glyceraldehyde 3-phosphate <=> D-Fructose 1,6-bisphosphate. Reaction R01068 (fdaB, fbaA), as in step 4 of reaction sequence 7.
8) D-Fructose 1,6-bisphosphate <=> D-Fructose 6-phosphate. D-Fructose 1,6-bisphosphate + H2O <=> D-Fructose 6-phosphate + Orthophosphate (R00762, EC 3.1.3.11). Catalysed by fructose-1,6-bisphosphatase III: fbp (ShL2_00454).

## Reaction sequence 11
1) Chorismate <=> Isochorismate (R01717, EC 5.4.4.2). Catalysed by menaquinone-specific isochorismate synthase: menF (ShL2_01783).
2) Isochorismate <=> 2-Succinyl-5-enolpyruvyl-6-hydroxy-3-cyclohexene-1-carboxylate. Isochorismate + 2-Oxoglutarate <=> 2-Succinyl-5-enolpyruvyl-6-hydroxy-3-cyclohexene-1-carboxylate + CO2 (R08165, EC 2.2.1.9). Catalysed by 2-succinyl-5-enolpyruvyl-6-hydroxy-3-cyclohexene-1-carboxylate synthase: menD (ShL2_01782).
3) 2-Succinyl-5-enolpyruvyl-6-hydroxy-3-cyclohexene-1-carboxylate <=> (1R,6R)-6-Hydroxy-2-succinylcyclohexa-2,4-diene-1-carboxylate. 2-Succinyl-5-enolpyruvyl-6-hydroxy-3-cyclohexene-1-carboxylate <=> (1R,6R)-6-Hydroxy-2-succinylcyclohexa-2,4-diene-1-carboxylate + Pyruvate (R08166, EC 4.2.99.20). Catalysed by 2-succinyl-6-hydroxy-2,4-cyclohexadiene-1-carboxylate synthase: yfbB_2 (ShL2_01781).
4) (1R,6R)-6-Hydroxy-2-succinylcyclohexa-2,4-diene-1-carboxylate <=> 2-Succinylbenzoate. 2-Succinylbenzoate + H2O <=> (1R,6R)-6-Hydroxy-2-succinylcyclohexa-2,4-diene-1-carboxylate (R04031, EC 4.2.1.113). Catalysed by o-succinylbenzoate synthase: ShL2_01018.
5) 2-Succinylbenzoate <=> 2-Succinylbenzoyl-CoA. ATP + 2-Succinylbenzoate + CoA <=> AMP + Diphosphate + 2-Succinylbenzoyl-CoA (R04030, EC 6.2.1.26). Catalysed by o-succinylbenzoate---CoA ligase: ShL2_01017.
6) 2-Succinylbenzoyl-CoA <=> 1,4-Dihydroxy-2-naphthoyl-CoA. 2-Succinylbenzoyl-CoA <=> 1,4-Dihydroxy-2-naphthoyl-CoA + H2O (R07263, EC 4.1.3.36). Catalysed by naphthoate synthase: menB (ShL2_01780).
7) 1,4-Dihydroxy-2-naphthoyl-CoA <=> 1,4-Dihydroxy-2-naphthoate. 1,4-Dihydroxy-2-naphthoyl-CoA + H2O <=> 1,4-Dihydroxy-2-naphthoate + CoA (R07262, EC 3.1.2.28). Catalysed by 1,4-dihydroxy-2-naphthoyl-CoA hydrolase: ShL2_01868.
8) 1,4-Dihydroxy-2-naphthoate + all-trans-Polyprenyl diphosphate <=> Demethylmenaquinol. all-trans-Polyprenyl diphosphate + 1,4-Dihydroxy-2-naphthoate <=> Demethylmenaquinol + Diphosphate + CO2 (R10757, EC 2.5.1.74). Catalysed by 1,4-dihydroxy-2-naphthoate polyprenyltransferase: menA (ShL2_01784).
9) Demethylmenaquinol <=> Menaquinol. Demethylmenaquinol + S-Adenosyl-L-methionine <=> Menaquinol + S-Adenosyl-L-homocysteine (R09736, EC 2.1.1.163). Catalysed by demethylmenaquinone methyltransferase / 2-methoxy-6-polyprenyl-1,4-benzoquinol methylase: ShL2_01326.

## Reaction sequence 12
1) L-Glutamyl-tRNA(Glu) <=> (S)-4-Amino-5-oxopentanoate. L-Glutamyl-tRNA(Glu) + NADPH + H+ <=> (S)-4-Amino-5-oxopentanoate + tRNA(Glu) + NADP+ (R04109, EC 1.2.1.70). Catalysed by glutamyl-tRNA reductase: hemA (ShL2_01138).
2) (S)-4-Amino-5-oxopentanoate <=> 5-Aminolevulinate. 5-Aminolevulinate <=> (S)-4-Amino-5-oxopentanoate (R02272, EC 5.4.3.8). Catalysed by glutamate-1-semialdehyde 2,1-aminomutase: gsaB (ShL2_00983), hemL (ShL2_01143).
3) 5-Aminolevulinate <=> Porphobilinogen. 2 5-Aminolevulinate <=> Porphobilinogen + 2 H2O (R00036, EC 4.2.1.24). Catalysed by porphobilinogen synthase: hemB (ShL2_01142).
4) Porphobilinogen <=> Hydroxymethylbilane. 4 Porphobilinogen + H2O <=> Hydroxymethylbilane + 4 Ammonia (R00084, EC 2.5.1.61). Catalysed by hydroxymethylbilane synthase: hemC (ShL2_01140).
5) Hydroxymethylbilane <=> Uroporphyrinogen III. Hydroxymethylbilane <=> Uroporphyrinogen III + H2O (R03165, EC 4.2.1.75). Catalysed by uroporphyrinogen-III synthase: hemD (ShL2_01141).
6) Uroporphyrinogen III <=> Coproporphyrinogen III. Uroporphyrinogen III <=> Coproporphyrinogen III + 4 CO2 (R03197, EC 4.1.1.37). Catalysed by uroporphyrinogen decarboxylase: hemE (ShL2_01013).
7) Coproporphyrinogen III <=> Coproporphyrin III. Coproporphyrinogen III + 3 Oxygen <=> Coproporphyrin III + 3 Hydrogen peroxide (R04178, EC 1.3.3.15). Catalysed by protoporphyrinogen/coproporphyrinogen III oxidase: hemY (ShL2_01015).
8) Coproporphyrin III <=> Fe-coproporphyrin III. Fe-coproporphyrin III + 2 H+ <=> Coproporphyrin III + Fe2+ (R11329, EC 4.99.1.9). Catalysed by protoporphyrin/coproporphyrin ferrochelatase: hemH (ShL2_01014).
9) Fe-coproporphyrin III <=> Heme. Fe-coproporphyrin III + 2 Hydrogen peroxide <=> Heme + 2 CO2 + 4 H2O (R11522, EC 1.3.98.5). Catalysed by hydrogen peroxide-dependent heme synthase: ShL2_02200.

## Reaction sequence 13
1) ADP <=> dADP. dADP + Thioredoxin disulfide + H2O <=> Thioredoxin + ADP (R02017, EC 1.17.4.1). Catalysed by ribonucleoside-diphosphate reductase alpha chain: nrdE (ShL2_02013); ribonucleoside-diphosphate reductase beta chain: nrdF (ShL2_02012).
2) dADP <=> dATP. ATP + dADP <=> ADP + dATP (R01137, EC 2.7.4.6). Catalysed by nucleoside-diphosphate kinase: ndk (ShL2_01328).
3) New starting compound: GDP <=> dGDP. dGDP + Thioredoxin disulfide + H2O <=> GDP + Thioredoxin (R02019, EC 1.17.4.1). Catalysed by ribonucleoside-diphosphate reductase alpha chain: nrdE; ribonucleoside-diphosphate reductase beta chain: nrdF.
4) dGDP <=> dGTP. ATP + dGDP <=> ADP + dGTP (R01857, EC 2.7.4.6). Catalysed by nucleoside-diphosphate kinase: ndk.
5) New starting compound: CDP <=> dCDP. dCDP + Thioredoxin disulfide + H2O <=> Thioredoxin + CDP (R02024, EC 1.17.4.1). Catalysed by ribonucleoside-diphosphate reductase alpha chain: nrdE; ribonucleoside-diphosphate reductase beta chain: nrdF.
6) dCDP <=> dCTP. ATP + dCDP <=> ADP + dCTP (R02326, EC 2.7.4.6). Catalysed by nucleoside-diphosphate kinase: ndk.
7) New starting compound: UDP <=> dUDP. dUDP + Thioredoxin disulfide + H2O <=> Thioredoxin + UDP (R02018, EC 1.17.4.1). Catalysed by ribonucleoside-diphosphate reductase alpha chain: nrdE; ribonucleoside-diphosphate reductase beta chain: nrdF.
8) dUDP <=> dUTP. ATP + dUDP <=> ADP + dUTP (R02331, EC 2.7.4.6). Catalysed by nucleoside-diphosphate kinase: ndk.

## Reaction sequence 14
1) L-Glutamyl-tRNA(Glu) <=> (S)-4-Amino-5-oxopentanoate. Reaction R04109 (hemA), as in step 1 of reaction sequence 12.
2) (S)-4-Amino-5-oxopentanoate <=> 5-Aminolevulinate. Reaction R02272 (gsaB, hemL), as in step 2 of reaction sequence 12.
3) 5-Aminolevulinate <=> Porphobilinogen. Reaction R00036 (hemB), as in step 3 of reaction sequence 12.
4) Porphobilinogen <=> Hydroxymethylbilane. Reaction R00084 (hemC), as in step 4 of reaction sequence 12.
5) Hydroxymethylbilane <=> Uroporphyrinogen III. Reaction R03165 (hemD), as in step 5 of reaction sequence 12.
6) Uroporphyrinogen III <=> Precorrin 2. 2 S-Adenosyl-L-methionine + Uroporphyrinogen III <=> 2 S-Adenosyl-L-homocysteine + Precorrin 2 (R03194, EC 2.1.1.107). Catalysed by uroporphyrin-III C-methyltransferase: nasF_1 (ShL2_00323), nasF_2 (ShL2_00553).
7) Precorrin 2 <=> Sirohydrochlorin. Precorrin 2 + NAD+ <=> Sirohydrochlorin + NADH + H+ (R03947, EC 1.3.1.76). Catalysed by precorrin-2 dehydrogenase: cysG (ShL2_00324).
8) Sirohydrochlorin <=> Siroheme. Siroheme + 2 H+ <=> Fe2+ + Sirohydrochlorin (R02864, EC 4.99.1.4). Catalysed by sirohydrochlorin ferrochelatase: cbiX (ShL2_00550).

## Reaction sequence 15
1) GTP <=> Formamidopyrimidine nucleoside triphosphate. Reaction R00428 (ShL2_02218), as in step 1 of reaction sequence 3.
2) Formamidopyrimidine nucleoside triphosphate <=> 2,5-Diaminopyrimidine nucleoside triphosphate. Reaction R05046 (ShL2_02218), as in step 2 of reaction sequence 3.
3) 2,5-Diaminopyrimidine nucleoside triphosphate <=> 2,5-Diamino-6-(5'-triphosphoryl-3',4'-trihydroxy-2'-oxopentyl)-amino-4-oxopyrimidine. Reaction R05048 (ShL2_02218), as in step 3 of reaction sequence 3.
4) 2,5-Diamino-6-(5'-triphosphoryl-3',4'-trihydroxy-2'-oxopentyl)-amino-4-oxopyrimidine <=> 7,8-Dihydroneopterin 3'-triphosphate. Reaction R04639 (ShL2_02218), as in step 4 of reaction sequence 3.
5) 7,8-Dihydroneopterin 3'-triphosphate <=> 6-Carboxy-5,6,7,8-tetrahydropterin. 7,8-Dihydroneopterin 3'-triphosphate + H2O <=> 6-Carboxy-5,6,7,8-tetrahydropterin + Acetaldehyde + Triphosphate (R09959, EC 4.1.2.50). Catalysed by 6-pyruvoyltetrahydropterin/6-carboxytetrahydropterin synthase: ShL2_00084, ShL2_02035.
6) 6-Carboxy-5,6,7,8-tetrahydropterin <=> 7-Carboxy-7-carbaguanine. 6-Carboxy-5,6,7,8-tetrahydropterin <=> 7-Carboxy-7-carbaguanine + Ammonia (R10002, EC 4.3.99.3). Catalysed by 7-carboxy-7-deazaguanine synthase: queE (ShL2_02036).
7) 7-Carboxy-7-carbaguanine <=> 7-Cyano-7-carbaguanine. 2 ATP + Ammonia + 7-Carboxy-7-carbaguanine <=> 2 AMP + 2 Diphosphate + 7-Cyano-7-carbaguanine (R09978, EC 6.3.4.20). Catalysed by 7-cyano-7-deazaguanine synthase: queC (ShL2_02034).
8) 7-Cyano-7-carbaguanine <=> 7-Aminomethyl-7-carbaguanine. 7-Aminomethyl-7-carbaguanine + 2 NADP+ <=> 7-Cyano-7-carbaguanine + 2 NADPH + 2 H+ (R07605, EC 1.7.1.13). Catalysed by 7-cyano-7-deazaguanine reductase: folE (ShL2_02016).

## Reaction sequence 16
1) Phosphoenolpyruvate + D-Erythrose 4-phosphate <=> 2-Dehydro-3-deoxy-D-arabino-heptonate 7-phosphate. Phosphoenolpyruvate + D-Erythrose 4-phosphate + H2O <=> 2-Dehydro-3-deoxy-D-arabino-heptonate 7-phosphate + Orthophosphate (R01826, EC 2.5.1.54). Catalysed by 3-deoxy-7-phosphoheptulonate synthase / chorismate mutase: ShL2_01073.
2) 2-Dehydro-3-deoxy-D-arabino-heptonate 7-phosphate <=> 3-Dehydroquinate. 2-Dehydro-3-deoxy-D-arabino-heptonate 7-phosphate <=> 3-Dehydroquinate + Orthophosphate (R03083, EC 4.2.3.4). Catalysed by 3-dehydroquinate synthase: aroB (ShL2_01330).
3) 3-Dehydroquinate <=> 3-Dehydroshikimate. 3-Dehydroquinate <=> 3-Dehydroshikimate + H2O (R03084, EC 4.2.1.10). Catalysed by 3-dehydroquinate dehydratase I: aroD (ShL2_01911).
4) 3-Dehydroshikimate <=> Shikimate. Shikimate + NADP+ <=> 3-Dehydroshikimate + NADPH + H+ (R02413, EC 1.1.1.25). Catalysed by shikimate dehydrogenase: aroE (ShL2_01201).
5) Shikimate <=> Shikimate 3-phosphate. ATP + Shikimate <=> ADP + Shikimate 3-phosphate (R02412, EC 2.7.1.71). Catalysed by shikimate kinase: aroK (ShL2_01262).
6) Shikimate 3-phosphate <=> 5-O-(1-Carboxyvinyl)-3-phosphoshikimate. Phosphoenolpyruvate + Shikimate 3-phosphate <=> Orthophosphate + 5-O-(1-Carboxyvinyl)-3-phosphoshikimate (R03460, EC 2.5.1.19). Catalysed by 3-phosphoshikimate 1-carboxyvinyltransferase: aroA (ShL2_01331).
7) 5-O-(1-Carboxyvinyl)-3-phosphoshikimate <=> Chorismate. 5-O-(1-Carboxyvinyl)-3-phosphoshikimate <=> Chorismate + Orthophosphate (R01714, EC 4.2.3.5). Catalysed by chorismate synthase: aroC (ShL2_01329).

## Reaction sequence 17
1) D-Fructose 6-phosphate <=> D-Glucosamine 6-phosphate. L-Glutamine + D-Fructose 6-phosphate <=> L-Glutamate + D-Glucosamine 6-phosphate (R00768, EC 2.6.1.16). Catalysed by glutamine---fructose-6-phosphate transaminase (isomerizing): glmS (ShL2_00773).
2) D-Glucosamine 6-phosphate <=> alpha-D-Glucosamine 1-phosphate. alpha-D-Glucosamine 1-phosphate <=> D-Glucosamine 6-phosphate (R02060, EC 5.4.2.10). Catalysed by phosphoglucosamine mutase: glmM (ShL2_00772).
3) alpha-D-Glucosamine 1-phosphate <=> N-Acetyl-alpha-D-glucosamine 1-phosphate. Acetyl-CoA + alpha-D-Glucosamine 1-phosphate <=> CoA + N-Acetyl-alpha-D-glucosamine 1-phosphate (R05332, EC 2.3.1.157). Catalysed by bifunctional UDP-N-acetylglucosamine pyrophosphorylase / glucosamine-1-phosphate N-acetyltransferase: gcaD (ShL2_02297).
4) N-Acetyl-alpha-D-glucosamine 1-phosphate <=> UDP-N-acetyl-alpha-D-glucosamine. UTP + N-Acetyl-alpha-D-glucosamine 1-phosphate <=> Diphosphate + UDP-N-acetyl-alpha-D-glucosamine (R00416, EC 2.7.7.23). Catalysed by bifunctional UDP-N-acetylglucosamine pyrophosphorylase / glucosamine-1-phosphate N-acetyltransferase: gcaD.
5) UDP-N-acetyl-alpha-D-glucosamine <=> UDP-N-acetyl-3-(1-carboxyvinyl)-D-glucosamine. Phosphoenolpyruvate + UDP-N-acetyl-alpha-D-glucosamine <=> UDP-N-acetyl-3-(1-carboxyvinyl)-D-glucosamine + Orthophosphate (R00660, EC 2.5.1.7). Catalysed by UDP-N-acetylglucosamine 1-carboxyvinyltransferase: murZ (ShL2_00802), murA (ShL2_00826).
6) UDP-N-acetyl-3-(1-carboxyvinyl)-D-glucosamine <=> UDP-N-acetylmuramate. UDP-N-acetylmuramate + NAD+ <=> UDP-N-acetyl-3-(1-carboxyvinyl)-D-glucosamine + NADH + H+ (R03191, EC 1.3.1.98). Catalysed by UDP-N-acetylmuramate dehydrogenase: murB (ShL2_02006). Alternatively: UDP-N-acetylmuramate + NADP+ <=> UDP-N-acetyl-3-(1-carboxyvinyl)-D-glucosamine + NADPH + H+ (R03192, EC 1.3.1.98). Catalysed by UDP-N-acetylmuramate dehydrogenase: murB.

## Reaction sequence 18
1) Chorismate <=> Anthranilate. Chorismate + Ammonia <=> Anthranilate + Pyruvate + H2O (R00985, EC 4.1.3.27). Catalysed by anthranilate synthase component I: trpE (ShL2_01419); anthranilate synthase component II: trpG (ShL2_01418). Alternatively: Chorismate + L-Glutamine <=> Anthranilate + Pyruvate + L-Glutamate (R00986, EC 4.1.3.27). Catalysed by anthranilate synthase component I: trpE; anthranilate synthase component II: trpG.
2) Anthranilate <=> N-(5-Phospho-D-ribosyl)anthranilate. N-(5-Phospho-D-ribosyl)anthranilate + Diphosphate <=> Anthranilate + 5-Phospho-alpha-D-ribose 1-diphosphate (R01073, EC 2.4.2.18). Catalysed by anthranilate phosphoribosyltransferase: trpD (ShL2_01417).
3) N-(5-Phospho-D-ribosyl)anthranilate <=> 1-(2-Carboxyphenylamino)-1-deoxy-D-ribulose 5-phosphate (R03509, EC 5.3.1.24). Catalysed by phosphoribosylanthranilate isomerase: ShL2_01415.
4) 1-(2-Carboxyphenylamino)-1-deoxy-D-ribulose 5-phosphate <=> Indoleglycerol phosphate. 1-(2-Carboxyphenylamino)-1-deoxy-D-ribulose 5-phosphate <=> Indoleglycerol phosphate + CO2 + H2O (R03508, EC 4.1.1.48). Catalysed by indole-3-glycerol phosphate synthase: trpC (ShL2_01416).
5) Indoleglycerol phosphate <=> L-Tryptophan. L-Serine + Indoleglycerol phosphate <=> L-Tryptophan + D-Glyceraldehyde 3-phosphate + H2O (R02722, EC 4.2.1.20). Catalysed by tryptophan synthase alpha chain: trpA (ShL2_01413); tryptophan synthase beta chain: trpB (ShL2_01414).

## Reaction sequence 19
1) IMP <=> Xanthosine 5'-phosphate. IMP + NAD+ + H2O <=> Xanthosine 5'-phosphate + NADH + H+ (R01130, EC 1.1.1.205). Catalysed by IMP dehydrogenase: guaB (ShL2_02358).
2) Xanthosine 5'-phosphate <=> GMP. ATP + Xanthosine 5'-phosphate + Ammonia <=> AMP + Diphosphate + GMP (R01230, EC 6.3.5.2). Catalysed by GMP synthase (glutamine-hydrolysing): guaA (ShL2_02357). Alternatively: ATP + Xanthosine 5'-phosphate + L-Glutamine + H2O <=> AMP + Diphosphate + GMP + L-Glutamate (R01231, EC 6.3.5.2). Catalysed by GMP synthase (glutamine-hydrolysing): guaA.
3) GMP <=> GDP. ATP + GMP <=> ADP + GDP (R00332, EC 2.7.4.8). Catalysed by guanylate kinase: gmk (ShL2_01637).
4) GDP <=> GTP. ATP + GDP <=> ADP + GTP (R00330, EC 2.7.4.6). Catalysed by nucleoside-diphosphate kinase: ndk.

## Reaction sequence 20
1) UMP <=> UDP. ATP + UMP <=> ADP + UDP (R00158, EC 2.7.4.22). Catalysed by uridylate kinase: smbA (ShL2_01589).
2) UDP <=> UTP. ATP + UDP <=> ADP + UTP (R00156, EC 2.7.4.6). Catalysed by nucleoside-diphosphate kinase: ndk.
3) UTP <=> CTP. ATP + UTP + Ammonia <=> ADP + Orthophosphate + CTP (R00571, EC 6.3.4.2). Catalysed by CTP synthase: ctrA (ShL2_00799). Alternatively: ATP + UTP + L-Glutamine + H2O <=> ADP + Orthophosphate + CTP + L-Glutamate (R00573, EC 6.3.4.2). Catalysed by CTP synthase: ctrA.
4) CTP <=> CDP. ATP + CDP <=> ADP + CTP (R00570, EC 2.7.4.6). Catalysed by nucleoside-diphosphate kinase: ndk.

## Reaction sequence 21
1) L-Valine <=> 3-Methyl-2-oxobutanoic acid. Reaction R01214 (ilvE), as in step 5 of reaction sequence 5.
2) 3-Methyl-2-oxobutanoic acid <=> 2-Dehydropantoate. 5,10-Methylenetetrahydrofolate + 3-Methyl-2-oxobutanoic acid + H2O <=> Tetrahydrofolate + 2-Dehydropantoate (R01226, EC 2.1.2.11). Catalysed by 3-methyl-2-oxobutanoate hydroxymethyltransferase: panB (ShL2_00107).
3) 2-Dehydropantoate <=> (R)-Pantoate. (R)-Pantoate + NADP+ <=> 2-Dehydropantoate + NADPH + H+ (R02472, EC 1.1.1.169). Catalysed by 2-dehydropantoate 2-reductase: panE (ShL2_00106), apbA (ShL2_00514).
4) New starting compound: L-Aspartate <=> beta-Alanine. L-Aspartate <=> beta-Alanine + CO2 (R00489, EC 4.1.1.11). Catalysed by aspartate 1-decarboxylase: panD (ShL2_00109).
5) (R)-Pantoate + beta-Alanine <=> Pantothenate. ATP + (R)-Pantoate + beta-Alanine <=> AMP + Diphosphate + Pantothenate (R02473, EC 6.3.2.1). Catalysed by pantoate--beta-alanine ligase: panC (ShL2_00108).

## Reaction sequence 22
1) Pantothenate <=> D-4'-Phosphopantothenate. ATP + Pantothenate <=> ADP + D-4'-Phosphopantothenate (R03018, EC 2.7.1.33). Catalysed by type II pantothenate kinase: panK (ShL2_00796).
2) D-4'-Phosphopantothenate <=> (R)-4'-Phosphopantothenoyl-L-cysteine. CTP + D-4'-Phosphopantothenate + L-Cysteine <=> CMP + Diphosphate + (R)-4'-Phosphopantothenoyl-L-cysteine (R04231, EC 6.3.2.5). Catalysed by phosphopantothenoylcysteine decarboxylase / phosphopantothenate---cysteine ligase: coaBC (ShL2_01635).
3) (R)-4'-Phosphopantothenoyl-L-cysteine <=> Pantetheine 4'-phosphate. (R)-4'-Phosphopantothenoyl-L-cysteine <=> Pantetheine 4'-phosphate + CO2 (R03269, EC 4.1.1.36). Catalysed by phosphopantothenoylcysteine decarboxylase / phosphopantothenate---cysteine ligase: coaBC.
4) Pantetheine 4'-phosphate <=> Dephospho-CoA. ATP + Pantetheine 4'-phosphate <=> Diphosphate + Dephospho-CoA (R03035, EC 2.7.7.3). Catalysed by pantetheine-phosphate adenylyltransferase: kdtB (ShL2_01698).
5) Dephospho-CoA <=> CoA. ATP + Dephospho-CoA <=> ADP + CoA (R00130, EC 2.7.1.24). Catalysed by dephospho-CoA kinase: coaE (ShL2_01121).

## Reaction sequence 23
1) GTP <=> (8S)-3',8-Cyclo-7,8-dihydroguanosine 5'-triphosphate. GTP + S-Adenosyl-L-methionine + Reduced acceptor <=> (8S)-3',8-Cyclo-7,8-dihydroguanosine 5'-triphosphate + 5'-Deoxyadenosine + L-Methionine + Acceptor (R09394, EC 4.1.99.22). Catalysed by GTP 3',8-cyclase: ShL2_00683.
2) (8S)-3',8-Cyclo-7,8-dihydroguanosine 5'-triphosphate <=> Precursor Z. (8S)-3',8-Cyclo-7,8-dihydroguanosine 5'-triphosphate + H2O <=> Precursor Z + Diphosphate (R11372, EC 4.6.1.17). Catalysed by cyclic pyranopterin monophosphate synthase: moaC (ShL2_00677).
3) Precursor Z <=> Molybdopterin. Precursor Z + 2 Thiocarboxy-[sulfur-carrier protein] <=> Molybdopterin + 2 Sulfur-carrier protein (R09395, EC 2.8.1.12). Catalysed by molybdopterin synthase catalytic subunit: moaE (ShL2_00680).
4) Molybdopterin <=> Adenylated molybdopterin. ATP + Molybdopterin <=> Diphosphate + Adenylated molybdopterin (R09726, EC 2.7.7.75). Catalysed by molybdopterin adenylyltransferase: moaB (ShL2_00676).
5) Adenylated molybdopterin <=> Molybdoenzyme molybdenum cofactor. Adenylated molybdopterin + Molybdate <=> Molybdoenzyme molybdenum cofactor + AMP + H2O (R09735, EC 2.10.1.1). Catalysed by molybdopterin molybdotransferase: moeA (ShL2_00678).

## Reaction sequence 24
1) IMP <=> N6-(1,2-Dicarboxyethyl)-AMP. GTP + IMP + L-Aspartate <=> GDP + Orthophosphate + N6-(1,2-Dicarboxyethyl)-AMP (R01135, EC 6.3.4.4). Catalysed by adenylosuccinate synthase: purA (ShL2_00016).
2) N6-(1,2-Dicarboxyethyl)-AMP <=> AMP. N6-(1,2-Dicarboxyethyl)-AMP <=> Fumarate + AMP (R01083, EC 4.3.2.2). Catalysed by adenylosuccinate lyase: purB.
3) AMP <=> ADP. ATP + AMP <=> 2 ADP (R00127, EC 2.7.4.3). Catalysed by adenylate kinase: adk (ShL2_00722).
4) ADP <=> ATP. ATP + NDP <=> ADP + Nucleoside triphosphate (R00331, EC 2.7.4.6). Catalysed by nucleoside-diphosphate kinase: ndk.

## Reaction sequence 25
1) Tetrahydrofolate <=> 5,10-Methylenetetrahydrofolate. 5,10-Methylenetetrahydrofolate + Glycine + H2O <=> Tetrahydrofolate + L-Serine (R00945, EC 2.1.2.1). Catalysed by glycine hydroxymethyltransferase: glyA (ShL2_00813).
2) 5,10-Methylenetetrahydrofolate <=> 5,10-Methenyltetrahydrofolate. 5,10-Methylenetetrahydrofolate + NADP+ <=> 5,10-Methenyltetrahydrofolate + NADPH (R01220, EC 1.5.1.5). Catalysed by methylenetetrahydrofolate dehydrogenase (NADP+) / methenyltetrahydrofolate cyclohydrolase: folD (ShL2_01763).
3) 5,10-Methenyltetrahydrofolate <=> 10-Formyltetrahydrofolate. 5,10-Methenyltetrahydrofolate + H2O <=> 10-Formyltetrahydrofolate + H+ (R01655, EC 3.5.4.9). Catalysed by methylenetetrahydrofolate dehydrogenase (NADP+) / methenyltetrahydrofolate cyclohydrolase: folD.
4) 10-Formyltetrahydrofolate <=> Tetrahydrofolate. Tetrahydrofolate + Formate + ATP <=> ADP + Orthophosphate + 10-Formyltetrahydrofolate (R00943, EC 6.3.4.3). Catalysed by formate--tetrahydrofolate ligase: fhs (ShL2_01078).

## Reaction sequence 26
1) D-Ribulose 5-phosphate + Formaldehyde <=> D-arabino-Hex-3-ulose 6-phosphate (R05338, EC 4.1.2.43). Catalysed by 3-hexulose-6-phosphate synthase: hxlA (ShL2_02215).
2) D-arabino-Hex-3-ulose 6-phosphate <=> D-Fructose 6-phosphate (R05339, EC 5.3.1.27). Catalysed by 6-phospho-3-hexuloisomerase: ShL2_02214.
3) D-Fructose 6-phosphate <=> D-Fructose 1,6-bisphosphate. Reaction R00756 (pfkA), as in step 3 of reaction sequence 7.
4) D-Fructose 1,6-bisphosphate <=> D-Glyceraldehyde 3-phosphate. Reaction R01068 (fdaB, fbaA), as in step 4 of reaction sequence 7.

## Reaction sequence 27
1) Sulfate <=> Adenylyl sulfate. ATP + Sulfate <=> Diphosphate + Adenylyl sulfate (R00529, EC 2.7.7.4). Catalysed by sulfate adenylyltransferase: sat (ShL2_00326).
2) Adenylyl sulfate <=> 3'-Phosphoadenylyl sulfate. ATP + Adenylyl sulfate <=> ADP + 3'-Phosphoadenylyl sulfate (R00509, EC 2.7.1.25). Catalysed by adenylylsulfate kinase: cysC (ShL2_00327).
3) 3'-Phosphoadenylyl sulfate <=> Sulfite. Thioredoxin + 3'-Phosphoadenylyl sulfate <=> Thioredoxin disulfide + Sulfite + Adenosine 3',5'-bisphosphate (R02021, EC 1.8.4.8). Catalysed by phosphoadenosine phosphosulfate reductase: cysH (ShL2_00320).
4) Sulfite <=> Hydrogen sulfide. Hydrogen sulfide + 3 NADP+ + 3 H2O <=> Sulfite + 3 NADPH + 3 H+ (R00858, EC 1.8.1.2). Catalysed by sulfite reductase (NADPH) flavoprotein alpha-component: cysJ (ShL2_00321); sulfite reductase (NADPH) hemoprotein beta-component: cysI (ShL2_00322).

## Reaction sequence 28
1) Glycine + Lipoylprotein <=> [Protein]-S8-aminomethyldihydrolipoyllysine + CO2 (R03425, EC 1.4.4.2). Catalysed by glycine cleavage system P protein (glycine dehydrogenase) subunit 1: gcvPA (ShL2_01264); glycine cleavage system P protein (glycine dehydrogenase) subunit 2: gcvPB (ShL2_01265).
2) [Protein]-S8-aminomethyldihydrolipoyllysine + Tetrahydrofolate <=> Dihydrolipoylprotein + 5,10-Methylenetetrahydrofolate + Ammonia (R04125, EC 2.1.2.10). Catalysed by glycine cleavage system T protein (aminomethyltransferase): gcvT (ShL2_01263).
3) Dihydrolipoylprotein <=> Lipoylprotein. Dihydrolipoylprotein + NAD+ <=> Lipoylprotein + NADH + H+ (R03815, EC 1.8.1.4). Catalysed by dihydrolipoyl dehydrogenase: pdhD_2, pdhD_3, lpdA, pdhD_4.
4) From the substrate of step 2: Glycine + Tetrahydrofolate <=> Ammonia + 5,10-Methylenetetrahydrofolate. Glycine + Tetrahydrofolate + NAD+ <=> 5,10-Methylenetetrahydrofolate + Ammonia + CO2 + NADH + H+ (R01221, EC 1.4.1.27). Catalysed by glycine cleavage system P protein (glycine dehydrogenase) subunit 1: gcvPA; glycine cleavage system P protein (glycine dehydrogenase) subunit 2: gcvPB; dihydrolipoyl dehydrogenase: pdhD_2, pdhD_3, lpdA, pdhD_4; glycine cleavage system T protein (aminomethyltransferase): gcvT; glycine cleavage system H protein: gcvH (ShL2_01907).

## Reaction sequence 29
1) 3-Methyl-2-oxobutanoic acid + Acetyl-CoA <=> alpha-Isopropylmalate. alpha-Isopropylmalate + CoA <=> Acetyl-CoA + 3-Methyl-2-oxobutanoic acid + H2O (R01213, EC 2.3.3.13). Catalysed by 2-isopropylmalate synthase: leuA (ShL2_00865).
2) alpha-Isopropylmalate => (2R,3S)-3-Isopropylmalate. alpha-Isopropylmalate <=> 2-Isopropylmaleate + H2O (R03968, EC 4.2.1.33). Catalysed by 3-isopropylmalate/(R)-2-methylmalate dehydratase large subunit: leuC (ShL2_00863); 3-isopropylmalate/(R)-2-methylmalate dehydratase small subunit: leuD (ShL2_00862). Then: (2R,3S)-3-Isopropylmalate <=> 2-Isopropylmaleate + H2O (R04001, EC 4.2.1.33). Catalysed by 3-isopropylmalate/(R)-2-methylmalate dehydratase large subunit: leuC; 3-isopropylmalate/(R)-2-methylmalate dehydratase small subunit: leuD.
3) (2R,3S)-3-Isopropylmalate <=> 4-Methyl-2-oxopentanoate. (2R,3S)-3-Isopropylmalate + NAD+ <=> (2S)-2-Isopropyl-3-oxosuccinate + NADH + H+ (R04426, EC 1.1.1.85). Catalysed by 3-isopropylmalate dehydrogenase: leuB (ShL2_00864). Then: 4-Methyl-2-oxopentanoate + CO2 <=> (2S)-2-Isopropyl-3-oxosuccinate (R01652). Non-enzymatic.

## Reaction sequence 30 (genes listed for only part of it)
1) Acetyl-CoA <=> Malonyl-CoA. ATP + Acetyl-CoA + HCO3- <=> ADP + Orthophosphate + Malonyl-CoA (R00742, EC 6.4.1.2). Catalysed by acetyl-CoA carboxylase, biotin carboxylase subunit: accC_1 (ShL2_01195), accC_2 (ShL2_01273); acetyl-CoA carboxylase carboxyl transferase subunit alpha: accA (ShL2_01110); acetyl-CoA carboxylase carboxyl transferase subunit beta: accD (ShL2_01109); acetyl-CoA carboxylase biotin carboxyl carrier protein: accB_1 (ShL2_01194), accB_2 (ShL2_01272).
2) Malonyl-CoA <=> Malonyl-[acyl-carrier protein]. Malonyl-CoA + Acyl-carrier protein <=> CoA + Malonyl-[acyl-carrier protein] (R01626, EC 2.3.1.39). Catalysed by [acyl-carrier-protein] S-malonyltransferase: fabD (ShL2_01616).
3) From the substrate of step 1: Acetyl-CoA <=> Acetyl-[acyl-carrier protein]. Reaction R01624. No gene is listed for this step.
4) Acetyl-[acyl-carrier protein] + Malonyl-[acyl-carrier protein] <=> Acetoacetyl-[acp]. Reaction R04355 (fabB), as in step 1 of reaction sequence 1.
- Alternative to steps 3-4: Acetyl-CoA + Malonyl-[acyl-carrier protein] <=> Acetoacetyl-[acp]. Acetyl-CoA + Malonyl-[acyl-carrier protein] <=> Acetoacetyl-[acp] + CoA + CO2 (R10707, EC 2.3.1.180). Catalysed by 3-oxoacyl-[acyl-carrier-protein] synthase III: fabH (ShL2_01836).

## Reaction sequence 31
1) UDP-N-acetyl-alpha-D-glucosamine <=> UDP-2-acetamido-2,6-dideoxy-beta-L-arabino-hexos-4-ulose. UDP-N-acetyl-alpha-D-glucosamine <=> UDP-2-acetamido-2,6-dideoxy-beta-L-arabino-hexos-4-ulose + H2O (R09697, EC 4.2.1.115). Catalysed by UDP-N-acetylglucosamine 4,6-dehydratase: cap5E (ShL2_00297).
2) UDP-2-acetamido-2,6-dideoxy-beta-L-arabino-hexos-4-ulose <=> UDP-2-acetamido-2,6-dideoxy-beta-L-lyxo-4-hexulose (R12553, EC 1.1.1.367). Catalysed by UDP-2-acetamido-2,6-beta-L-arabino-hexul-4-ose reductase: cap5F (ShL2_00298).
3) UDP-2-acetamido-2,6-dideoxy-beta-L-lyxo-4-hexulose <=> UDP-2-acetamido-2,6-dideoxy-beta-L-talose. UDP-2-acetamido-2,6-dideoxy-beta-L-lyxo-4-hexulose + NADPH + H+ <=> UDP-2-acetamido-2,6-dideoxy-beta-L-talose + NADP+ (R12552, EC 1.1.1.367). Catalysed by UDP-2-acetamido-2,6-beta-L-arabino-hexul-4-ose reductase: cap5F.

This pathway is Metabolic pathways - Staphylococcus haemolyticus Sh29/312/L2.
KEGG pathway shh01100
